Fatty acid synthesis in an organism or community that the file does not name
Subsystem of SRR9275443.asm1 (Gibbons-Lab/2021_microbiome_course_data), a genome-scale metabolic model of an organism or community that the file does not name. It holds 4 reactions and 1 gene.
The model file names no subsystems; reactions are grouped by the subsystem or pathway that their identifiers have in BiGG, VMH, KEGG or MetaCyc, so a group may be only a fragment of its pathway.

- Dodecanoyl-ACP (n-C12:0ACP) + 2 H+ + Malonyl-[acyl-carrier protein] + NADPH -> Acyl carrier protein + CO2 + H2O + NADP+ + Cis-tetradec-7-enoyl-[acyl-carrier protein] (n-C14:1) in the cytosol. Fatty acid biosynthesis (n-C14:1), no gene assigned.
- Acetyl-CoA + 23 H+ + 8 Malonyl CoA + 16 NADPH -> 8 CO2 + 9 CoA + 7 H2O + 16 NADP+ + Octadecanoate (n-C18:0) in the cytosol. B-ketoacyl synthetase (octadecanoate) (EC 2.3.1.41), encoded by k141_27_157.
- Acetyl-CoA + 22 H+ + 8 Malonyl CoA + 15 NADPH -> 8 CO2 + 9 CoA + 7 H2O + 15 NADP+ + Octadecenoate (n-C18:1) in the cytosol. B-ketoacyl synthetase (n-C18:1), encoded by k141_27_157.
- Acetyl-CoA + 19 H+ + 7 Malonyl CoA + 13 NADPH -> 7 CO2 + 8 CoA + 6 H2O + Hexadecenoate (n-C16:1) + 13 NADP+ in the cytosol. B-ketoacyl synthetase (n-C16:1), encoded by k141_27_157.